One subsystem of AAA027D23 (celawson87/reverseEcology), a genome-scale metabolic model of an organism or community that the file does not name: 11 reactions and 10 genes.
The model file names no subsystems; reactions are grouped by the subsystem or pathway that their identifiers have in BiGG, VMH, KEGG or MetaCyc, so a group may be only a fragment of its pathway.

1. 2-Dehydro-3-deoxy-D-arabino-heptonate 7-phosphate phosphate-lyase, EC 4.2.3.4
   DAHP -> Phosphate + H+ + 5-Dehydroquinate  (cytosol)
   Genes: AAA027D23_CDS_1231

2. 3-Dehydroquinate hydro-lyase, EC 4.2.1.10
   5-Dehydroquinate -> H2O + 3-Dehydroshikimate  (cytosol)
   Genes: AAA027D23_CDS_1232

3. Shikimate:NADP+ 5-oxidoreductase, EC 1.1.1.25, 1.1.1.282
   NADP + Shikimate <-> NADPH + H+ + 3-Dehydroshikimate  (cytosol)
   Genes: AAA027D23_CDS_1228

4. 1-(2-Carboxyphenylamino)-1-deoxy-D-ribulose-5-phosphate, EC 4.1.1.48
   H+ + 1-(2-carboxyphenylamino)-1-deoxyribulose 5-phosphate -> H2O + CO2 + Indoleglycerol phosphate  (cytosol)
   Genes: AAA027D23_CDS_1943

5. (1S,2R)-1-C-(indol-3-yl)glycerol 3-phosphate, EC 4.1.2.8, 4.2.1.20
   Indoleglycerol phosphate <-> Glyceraldehyde3-phosphate + indol  (cytosol)
   Genes: AAA027D23_CDS_1945 and AAA027D23_CDS_1944

6. L-Serine hydro-lyase (adding indoleglycerol-phosphate), EC 4.2.1.122, 4.2.1.20
   L-Serine + indol -> H2O + L-Tryptophan  (cytosol)
   Genes: AAA027D23_CDS_1945 and AAA027D23_CDS_1944

7. ATP:shikimate 3-phosphotransferase, EC 2.7.1.71
   ATP + Shikimate <-> ADP + 3-phosphoshikimate  (cytosol)
   Genes: AAA027D23_CDS_1230

8. Phosphoenolpyruvate:3-phosphoshikimate, EC 2.5.1.19
   Phosphoenolpyruvate + 3-phosphoshikimate <-> Phosphate + H+ + 5-O--1-Carboxyvinyl-3-phosphoshikimate  (cytosol)
   Genes: AAA027D23_CDS_1291

9. 5-O-(1-Carboxyvinyl)-3-phosphoshikimate phosphate-lyase, EC 4.2.3.5
   5-O--1-Carboxyvinyl-3-phosphoshikimate -> Phosphate + H+ + Chorismate  (cytosol)
   Genes: AAA027D23_CDS_1229

10. Chorismate pyruvate-lyase (amino-accepting), EC 4.1.3.27
   NH3 + Chorismate -> H2O + Pyruvate + H+ + Anthranilate  (cytosol)
   Genes: unknown gene and AAA027D23_CDS_1940

11. Chorismate pyruvate-lyase (amino-accepting), EC 4.1.3.27
   L-Glutamine + Chorismate -> Pyruvate + L-Glutamate + H+ + Anthranilate  (cytosol)
   Genes: unknown gene and AAA027D23_CDS_1940

Genes: AAA027D23_CDS_1231, AAA027D23_CDS_1945, AAA027D23_CDS_1944, AAA027D23_CDS_1943, AAA027D23_CDS_1232, AAA027D23_CDS_1940, AAA027D23_CDS_1229, AAA027D23_CDS_1291, AAA027D23_CDS_1230, AAA027D23_CDS_1228

Subsystem: Phenylalanine, tyrosine and tryptophan biosynthesis